# Cardiolipin Biosynthesis CL(a-13:0/i-19:0/i-15:0/a-17:0)[rac] (SMP0468016)

Organism: Homo sapiens
Category: Metabolite Pathway / Metabolic

## Summary
Cardiolipin (CL) is an important component of the inner mitochondrial membrane where it constitutes about 20% of the total lipid composition. It is essential for the optimal function of numerous enzymes that are involved in mitochondrial energy metabolism (Wikipedia). Cardiolipin biosynthesis occurs mainly in the mitochondria, but there also exists an alternative synthesis route for CDP-diacylglycerol that takes place in the endoplasmic reticulum. This second route may supplement this pathway. All membrane-localized enzymes are coloured dark green in the image. First, dihydroxyacetone phosphate (or glycerone phosphate) from glycolysis is used by the cytosolic enzyme glycerol-3-phosphate dehydrogenase [NAD(+)] to synthesize sn-glycerol 3-phosphate. Second, the mitochondrial outer membrane enzyme glycerol-3-phosphate acyltransferase esterifies an acyl-group to the sn-1 position of sn-glycerol 3-phosphate to form 1-acyl-sn-glycerol 3-phosphate (lysophosphatidic acid or LPA). Third, the enzyme 1-acyl-sn-glycerol-3-phosphate acyltransferase converts LPA into phosphatidic acid (PA or 1,2-diacyl-sn-glycerol 3-phosphate) by esterifying an acyl-group to the sn-2 position of the glycerol backbone. PA is then transferred to the inner mitochondrial membrane to continue cardiolipin synthesis. Fourth, magnesium-dependent phosphatidate cytidylyltransferase catalyzes the conversion of PA into CDP-diacylglycerol. Fifth, CDP-diacylglycerol--glycerol-3-phosphate 3-phosphatidyltransferase synthesizes phosphatidylglycerophosphate (PGP). Sixth, phosphatidylglycerophosphatase and protein-tyrosine phosphatase dephosphorylates PGP to form phosphatidylglycerol (PG). Last, cardiolipin synthase catalyzes the synthesis of cardiolipin by transferring a phosphatidyl group from a second CDP-diacylglycerol to PG. It requires a divalent metal cation cofactor.

## References
PMID 16678169, PMID 21173190, PMID 22409430, PMID 16460752, PMID 24549054, PMID 7772607, PMID 14702039, PMID 17974005